One subsystem of AGORA2 Escherichia coli JB1 95, a genome-scale metabolic model of Escherichia coli JB1 95, version 2.01: 19 reactions and 30 genes.

1. UDPglucosamine 4-epimerase
   UDP-glucosamine <=> UDP-galactosamine  (cytosol)
   Genes: WP_001265438.1 or ECJB195_RS00625

2. Hexokinase (D-Glucosamine:ATP), EC 2.7.1.1, 2.7.1.8
   ATP + D-Glucosamine => ADP + D-Glucosamine 6-phosphate + H+  (cytosol)
   Genes: ECJB195_RS07000 or WP_001208141.1

3. Glucosamine-6-Phosphate Deaminase, EC 3.5.99.6
   D-Glucosamine 6-phosphate + H2O => D-Fructose 6-phosphate + Ammonium  (cytosol)
   Genes: WP_000766899.1 or WP_001237072.1 or ECJB195_RS16380

4. Glutamine-Fructose-6-Phosphate Transaminase, EC 2.6.1.16
   D-Fructose 6-phosphate + L-glutamine => D-Glucosamine 6-phosphate + L-glutamate  (cytosol)
   Genes: 869682.4.2403.peg

5. Phosphoacetylglucosamine Mutase, EC 5.4.2.3
   N-acetyl-D-glucosamine 6-phosphate(2-) <=> N-Acetyl-D-glucosamine 1-phosphate  (cytosol)
   Genes: WP_000816471.1 or WP_000090578.1 or ECJB195_RS04300

6. UDP-N-Acetylglucosamine Diphosphorylase, EC 2.7.7.23
   N-Acetyl-D-glucosamine 1-phosphate + H+ + UTP => Diphosphate + UDP-N-acetyl-alpha-D-glucosamine(2-)  (cytosol)
   Genes: 869682.4.2402_5_4.peg

7. UDP-N-acetylglucosamine 2-epimerase, EC 5.1.3.14
   UDP-N-acetyl-alpha-D-glucosamine(2-) <=> UDP-N-acetyl-D-mannosamine  (cytosol)
   Genes: WP_000866672.1 or ECJB195_RS02140

8. UDP-N-acetyl-D-mannosamine oxidoreductase, EC 1.1.1.336
   H2O + 2 NAD+ + UDP-N-acetyl-D-mannosamine => 3 H+ + 2 NADH + UDP-N-acetyl-D-mannosaminouronate  (cytosol)
   Genes: ECJB195_RS02145 or WP_000006625.1

9. UDP-N-acetyl-D-glucosamine 2-epimerase (Hydrolysis), EC 3.2.1.183, 5.1.3.14, 5.1.3.7
   H2O + UDP-N-acetyl-alpha-D-glucosamine(2-) <=> N-acetyl-D-mannosamine + H+ + UDP  (cytosol)
   Genes: WP_000866672.1 or ECJB195_RS02140

10. N-acetylneuraminate synthase, EC 2.5.1.56, 4.1.3.19
   N-acetyl-D-mannosamine + H2O + Phosphoenolpyruvate => N-acetylneuraminate + phosphate  (cytosol)
   Genes: WP_001062137.1

11. N-Acetylneuraminate lyase, EC 4.1.3.3
   N-acetylneuraminate => N-acetyl-D-mannosamine + Pyruvate  (cytosol)
   Genes: (WP_000224716.1 or ECJB195_RS12725) or (ECJB195_RS12725 or WP_000224716.1)

12. N-Acetyl-D-Mannosamine Kinase, EC 2.7.1.60
   N-acetyl-D-mannosamine + ATP => N-acetyl-D-mannosamine 6-phosphate(2-) + ADP + H+  (cytosol)
   Genes: ECJB195_RS12710 or WP_000209021.1

13. N-Acetylneuraminate 9-Phosphate Pyruvate-Lyase (Pyruvate-Phosphorylating), EC 2.5.1.57
   N-acetyl-D-mannosamine 6-phosphate(2-) + H2O + Phosphoenolpyruvate => N-Acetylneuraminate 9-phosphate + phosphate  (cytosol)
   Genes: WP_001062137.1

14. N-acetylmannosamine 6-phosphate epimerase, EC 5.1.3.9
   N-acetyl-D-mannosamine 6-phosphate(2-) <=> N-acetyl-D-glucosamine 6-phosphate(2-)  (cytosol)
   Genes: ECJB195_RS12715

15. N-Acetylglucosamine-6-Phosphate Deacetylase, EC 3.5.1.25
   N-acetyl-D-glucosamine 6-phosphate(2-) + H2O => Acetate + D-Glucosamine 6-phosphate  (cytosol)
   Genes: ECJB195_RS16385 or WP_000271153.1 or WP_001324786.1

16. N-Acetyl-D-mannosamine 6-phosphate hydrolase
   N-acetyl-D-mannosamine + phosphate <=> N-acetyl-D-mannosamine 6-phosphate(2-) + H2O  (cytosol)
   Genes: WP_001344715.1

17. UDP-N-Acetylglucosamine 4-Epimerase, EC 5.1.3.7
   UDP-N-acetyl-alpha-D-glucosamine(2-) <=> UDP-N-acetyl-D-galactosamine(2-)  (cytosol)
   Genes: ECJB195_RS00625 or (ECJB195_RS00625 or WP_001265438.1)

18. UDP-N-acetylglucosamine acyltransferase, EC 2.3.1.129
   (R)-3-Hydroxytetradecanoyl-[acyl-carrier protein] + UDP-N-acetyl-alpha-D-glucosamine(2-) <=> acyl carrier protein + UDP-3-O-(3-hydroxytetradecanoyl)-N-acetylglucosamine  (cytosol)
   Genes: WP_000565966.1 or ECJB195_RS03340

19. UDP-N-acetylglucosamine 1-carboxyvinyltransferase (EC 2.5.1.7)
   Phosphoenolpyruvate + UDP-N-acetyl-alpha-D-glucosamine(2-) <=> phosphate + UDP-N-acetyl-3-O-(1-carboxyvinyl)-D-glucosamine  (cytosol)
   Genes: ECJB195_RS12580 or WP_000357259.1

Genes: WP_000816471.1, WP_000090578.1, ECJB195_RS04300, WP_001062137.1, WP_000224716.1, ECJB195_RS12725, ECJB195_RS16385, WP_000271153.1, WP_001324786.1, ECJB195_RS12715, ECJB195_RS12710, WP_000209021.1, WP_001344715.1, WP_001265438.1, ECJB195_RS00625, WP_000766899.1, WP_001237072.1, ECJB195_RS16380, 869682.4.2403.peg, ECJB195_RS07000, WP_001208141.1, ECJB195_RS02145, WP_000006625.1, WP_000866672.1, ECJB195_RS02140, WP_000565966.1, ECJB195_RS03340, ECJB195_RS12580, WP_000357259.1, 869682.4.2402_5_4.peg

Subsystem: Aminosugar metabolism